MEint4252Balanced (celawson87/reverseEcology): Alanine biosynthesis|Leucine Biosynthesis|Isoleucine degradation|Aminotransferases:Aromatic Pathway and More, A work in progress|Pyruvate Alanine Serine Interconversions|Dehydrogenase complexes|Branched-Chain Amino Acid Biosynthesis|Leucine Degradation and HMG-CoA Metabolism|Methionine Salvage|Branched chain amino acid degradation regulons|Valine degradation
Organism: an organism or community that the file does not name
3 reactions and 1 gene.

1. L-Leucine:2-oxoglutarate aminotransferase, EC 2.6.1.42, 2.6.1.6, 2.6.1.67
   2-Oxoglutarate + L-Leucine <-> L-Glutamate + 4MOP  (cytoplasm)
   Genes: kb|g.236121.CDS.922

2. L-Isoleucine:2-oxoglutarate aminotransferase, EC 2.6.1.42
   2-Oxoglutarate + L-Isoleucine <-> L-Glutamate + 3MOP  (cytoplasm)
   Genes: kb|g.236121.CDS.922

3. L-Valine:2-oxoglutarate aminotransferase, EC 2.6.1.42, 2.6.1.6
   L-Valine + 2-Oxoglutarate <-> 3-Methyl-2-oxobutanoate + L-Glutamate  (cytoplasm)
   Genes: kb|g.236121.CDS.922